# Cardiolipin Biosynthesis CL(i-12:0/i-24:0/i-20:0/i-17:0) (SMP0054877, PW055785)

Organism: Homo sapiens
Category: Disease

## Summary
Cardiolipin (CL) is an important component of the inner mitochondrial membrane where it constitutes about 20% of the total lipid composition. It is essential for the optimal function of numerous enzymes that are involved in mitochondrial energy metabolism. (Wikipedia) Cardiolipin biosynthesis occurs mainly in the mitochondria, but there also exists an alternative synthesis route for CDP-diacylglycerol that takes place in the endoplasmic reticulum. This second route may supplement this pathway. All membrane-localized enzymes are coloured dark green in the image. First, dihydroxyacetone phosphate (or glycerone phosphate) from glycolysis is used by the cytosolic enzyme glycerol-3-phosphate dehydrogenase [NAD(+)] to synthesize sn-glycerol 3-phosphate. Second, the mitochondrial outer membrane enzyme glycerol-3-phosphate acyltransferase esterifies an acyl-group to the sn-1 position of sn-glycerol 3-phosphate to form 1-acyl-sn-glycerol 3-phosphate (lysophosphatidic acid or LPA). Third, the enzyme 1-acyl-sn-glycerol-3-phosphate acyltransferase converts LPA into phosphatidic acid (PA or 1,2-diacyl-sn-glycerol 3-phosphate) by esterifying an acyl-group to the sn-2 position of the glycerol backbone. PA is then transferred to the inner mitochondrial membrane to continue cardiolipin synthesis. Fourth, magnesium-dependent phosphatidate cytidylyltransferase catalyzes the conversion of PA into CDP-diacylglycerol. Fifth, CDP-diacylglycerol--glycerol-3-phosphate 3-phosphatidyltransferase synthesizes phosphatidylglycerophosphate (PGP). Sixth, phosphatidylglycerophosphatase and protein-tyrosine phosphatase dephosphorylates PGP to form phosphatidylglycerol (PG). Last, cardiolipin synthase catalyzes the synthesis of cardiolipin by transferring a phosphatidyl group from a second CDP-diacylglycerol to PG. It requires a divalent metal cation cofactor. Newly synthesized cardiolipins undergo remodeling, a process carried out by the enzyme tafazzin. A mutated tafazzin gene disrupts this post-synthetic remodeling and causes Barth syndrome (BTHS), an X-linked human disease (PMID: 16973164). BTHS patients seem to lack acyl specificity and consequently, many potential cardiolipin species can exist (PMID: 16226238).

## Reactions
1. NADH + Dihydroxyacetone phosphate + Hydrogen Ion => NAD + Glycerol 3-phosphate; catalysed by Glycerol-3-phosphate dehydrogenase [NAD(+)], cytoplasmic (GPD1)
2. Isododecanoyl-CoA + Glycerol 3-phosphate => Coenzyme A + LPA(i-12:0/0:0); catalysed by Glycerol-3-phosphate acyltransferase 1, mitochondrial (GPAM)
3. LPA(i-12:0/0:0) + Isotetracosanoyl-CoA => Coenzyme A + PA(i-12:0/i-24:0); catalysed by 1-acyl-sn-glycerol-3-phosphate acyltransferase epsilon (AGPAT5)
4. PA(i-12:0/i-24:0) + Cytidine triphosphate => CDP-DG(i-12:0/i-24:0) + Pyrophosphate; catalysed by Phosphatidate cytidylyltransferase 2 (CDS2); EC 2.7.7.41
5. CDP-DG(i-12:0/i-24:0) + Glycerol 3-phosphate => Cytidine monophosphate + PGP(i-12:0/i-24:0); catalysed by CDP-diacylglycerol--glycerol-3-phosphate 3-phosphatidyltransferase, mitochondrial (PGS1); EC 2.7.8.5
6. Water + PGP(i-12:0/i-24:0) => PG(i-12:0/i-24:0) + Phosphate; catalysed by Phosphatidylglycerophosphatase and protein-tyrosine phosphatase 1 (PTPMT1)
7. PG(i-12:0/i-24:0) + CDP-DG(i-20:0/i-17:0) => Cytidine monophosphate + CL(i-12:0/i-24:0/i-20:0/i-17:0); catalysed by Cardiolipin synthase (CRLS1)

## Linked pathways
Glycolysis via Dihydroxyacetone phosphate

## Proteins
Phosphatidate cytidylyltransferase 2 (CDS2, O95674); Cardiolipin synthase (CRLS1, Q9UJA2); CDP-diacylglycerol--glycerol-3-phosphate 3-phosphatidyltransferase, mitochondrial (PGS1, Q32NB8); Glycerol-3-phosphate acyltransferase 1, mitochondrial (GPAM, Q9HCL2); Glycerol-3-phosphate dehydrogenase [NAD(+)], cytoplasmic (GPD1, P21695); Phosphatidylglycerophosphatase and protein-tyrosine phosphatase 1 (PTPMT1, Q8WUK0); 1-acyl-sn-glycerol-3-phosphate acyltransferase epsilon (AGPAT5, Q9NUQ2)

## Metabolites
CDP-DG(i-12:0/i-24:0); CDP-DG(i-20:0/i-17:0); CL(i-12:0/i-24:0/i-20:0/i-17:0); Coenzyme A; Cytidine monophosphate; Cytidine triphosphate; Dihydroxyacetone phosphate; Glycerol 3-phosphate; Hydrogen Ion; Isododecanoyl-CoA; Isotetracosanoyl-CoA; LPA(i-12:0/0:0); NAD; NADH; PA(i-12:0/i-24:0); PG(i-12:0/i-24:0); PGP(i-12:0/i-24:0); Phosphate; Pyrophosphate; Water

## References
PMID 16678169, PMID 21173190, PMID 22409430, PMID 18238778, PMID 16460752, PMID 24549054, PMID 7772607, PMID 14702039, PMID 17974005